Oribacterium_sp._P6A1_[OrispP6A1_FD]-draft (thh32/MiMiC2): hydrogen sulfide biosynthesis II (mammalian)
Organism: Oribacterium sp. P6A1
3 reactions and 4 genes.

- H2O + Homocysteine => H+ + NH3 + 2-Oxobutyrate + H2S in the cytosol. L-homocysteine hydrogen-sulfide-lyase (deaminating; 2-oxobutanoate-forming) (EC 4.4.1.2), encoded by scaffold00001_21183_19894 or scaffold00010_11833_10766 or scaffold00010_40759_39485.
- Homocysteine <=> H+ + H2S + 2-Aminobut-2-enoate in the cytosol. L-homocysteine hydrogen-sulfide-lyase (EC 4.4.1.2), encoded by scaffold00001_21183_19894 or scaffold00010_11833_10766 or scaffold00010_40759_39485.
- H2O + 2-Aminobut-2-enoate => NH3 + 2-Oxobutyrate in the cytosol. 2-Aminobut-2-enoate aminohydrolase (spontaneous) (EC 4.4.1.1, 4.2.1.15), encoded by scaffold00001_21183_19894 or scaffold00010_11908_10769 or scaffold00010_40759_39485.